Path2Models BMID000000142174: One carbon pool by folate
Organism: Lactobacillus amylovorus (strain GRL 1118)
20 reactions and 11 genes.
The model assigns no subsystems; reactions are grouped by the KEGG pathway of their KEGG reaction, so a group may be only a fragment of its pathway. Arrows are two-way because the pipeline did not curate directions.

1. 5,10-Methylenetetrahydrofolate:dUMP C-methyltransferase, EC 2.1.1.45
   (6R)-5,10-methylenetetrahydrofolate + dUMP <-> dTMP + dihydrofolate(2-)  (intracellular)
   Genes: LAB52_RS04560 [LAB52_04475]

2. 5,6,7,8-tetrahydrofolate:NAD+ oxidoreductase, EC 1.5.1.3
   H(+) + NADH(2-) + dihydrofolate(2-) <-> (6S)-5,6,7,8-tetrahydrofolate + NAD(+)  (intracellular)
   Genes: LAB52_RS04565 [LAB52_04480]

3. dihydrofolate:NAD+ oxidoreductase, EC 1.5.1.3
   H(+) + NADH(2-) + folate <-> dihydrofolate(2-) + NAD(+)  (intracellular)
   Genes: LAB52_RS04565 [LAB52_04480]

4. 5,6,7,8-tetrahydrofolate:NADP+ oxidoreductase, EC 1.5.1.3
   H(+) + dihydrofolate(2-) + NADPH <-> NADP(+) + (6S)-5,6,7,8-tetrahydrofolate  (intracellular)
   Genes: LAB52_RS04565 [LAB52_04480]

5. dihydrofolate:NADP+ oxidoreductase, EC 1.5.1.3
   H(+) + NADPH + folate <-> dihydrofolate(2-) + NADP(+)  (intracellular)
   Genes: LAB52_RS04565 [LAB52_04480]

6. 5,10-methylenetetrahydrofolate:NADP+ oxidoreductase, EC 1.5.1.5
   (6R)-5,10-methylenetetrahydrofolate + NADP(+) <-> (6R)-5,10-methenyltetrahydrofolate + NADPH  (intracellular)
   Genes: LAB52_RS06760 [LAB52_06860]

7. R04326, EC 2.1.2.2
   H2O + N(1)-(5-phospho-D-ribosyl)glycinamide(1-) + (6R)-5,10-methenyltetrahydrofolate <-> 2 H(+) + N(2)-formyl-N(1)-(5-phospho-D-ribosyl)glycinamide(2-) + (6S)-5,6,7,8-tetrahydrofolate  (intracellular)
   Genes: purN [LAB52_07825]

8. 10-Formyltetrahydrofolate:5'-phosphoribosylglycinamide formyltransferase, EC 2.1.2.2
   H(+) + N(2)-formyl-N(1)-(5-phospho-D-ribosyl)glycinamide(2-) + (6S)-5,6,7,8-tetrahydrofolate <-> 10-formyltetrahydrofolate(2-) + N(1)-(5-phospho-D-ribosyl)glycinamide(1-)  (intracellular)
   Genes: purN [LAB52_07825] or LAB52_RS05850 [LAB52_05875] or purH [LAB52_07820] or LAB52_RS07730 [LAB52_07870]

9. 10-Formyltetrahydrofolate:5'-phosphoribosyl-5-amino-4-imidazolecarboxamide formyltransferase, EC 2.1.2.3
   10-formyltetrahydrofolate(2-) + 5-amino-1-(5-phospho-D-ribosyl)imidazole-4-carboxamide(2-) <-> 5-formamido-1-(5-phospho-D-ribosyl)imidazole-4-carboxamide(2-) + (6S)-5,6,7,8-tetrahydrofolate  (intracellular)
   Genes: purH [LAB52_07820] or LAB52_RS05850 [LAB52_05875] or purN [LAB52_07825] or LAB52_RS07730 [LAB52_07870]

10. 5,10-Methylenetetrahydrofolate:glycine hydroxymethyltransferase, EC 2.1.2.1
   (6R)-5,10-methylenetetrahydrofolate + H2O + glycine <-> L-serine + (6S)-5,6,7,8-tetrahydrofolate  (intracellular)
   Genes: glyA [LAB52_01285]

11. 10-Formyltetrahydrofolate:L-methionyl-tRNA N-formyltransferase, EC 2.1.2.9
   (6S)-5,6,7,8-tetrahydrofolate + N-formylmethionyl-tRNA(fMet) <-> 10-formyltetrahydrofolate(2-) + Met-tRNA(Met)  (intracellular)
   Genes: fmt [LAB52_06805]

12. 5,10-Methenyltetrahydrofolate 5-hydrolase (decyclizing), EC 3.5.4.9, 6.3.4.3
   H2O + (6R)-5,10-methenyltetrahydrofolate <-> H(+) + 10-formyltetrahydrofolate(2-)  (intracellular)
   Genes: LAB52_RS06760 [LAB52_06860]

13. Formate:tetrahydrofolate ligase (ADP-forming), EC 3.5.4.9, 6.3.4.3
   ATP + formate + (6S)-5,6,7,8-tetrahydrofolate <-> 10-formyltetrahydrofolate(2-) + ADP + phosphate  (intracellular)
   Genes: LAB52_RS05850 [LAB52_05875] or LAB52_RS07730 [LAB52_07870] or purH [LAB52_07820] or purN [LAB52_07825]

14. 5,6,7,8-tetrahydrofolate:NAD+ oxidoreductase, EC 1.5.1.3
   2 H(+) + 2 NADH(2-) + folate <-> (6S)-5,6,7,8-tetrahydrofolate + 2 NAD(+)  (intracellular)
   Genes: LAB52_RS04565 [LAB52_04480]

15. 5,10-methylenetetrahydrofolate:NAD+ oxidoreductase, EC 1.5.1.15, 1.5.1.5
   (6R)-5,10-methylenetetrahydrofolate + NAD(+) <-> NADH(2-) + (6R)-5,10-methenyltetrahydrofolate  (intracellular)
   Genes: LAB52_RS06760 [LAB52_06860]

16. 5-Formyltetrahydrofolate cyclo-ligase (ADP-forming), EC 6.3.3.2
   H(+) + ATP + 5-Formyltetrahydrofolate <-> H(+) + (6R)-5,10-methenyltetrahydrofolate + ADP + phosphate  (intracellular)
   Genes: LAB52_RS07470 [LAB52_07610]

17. 5,6,7,8-tetrahydrofolate:NADP+ oxidoreductase, EC 1.5.1.3
   2 H(+) + 2 NADPH + folate <-> 2 NADP(+) + (6S)-5,6,7,8-tetrahydrofolate  (intracellular)
   Genes: LAB52_RS04565 [LAB52_04480]

18. 5-Methyltetrahydrofolate:L-homocysteine S-methyltransferase, EC 2.1.1.13, 2.1.1.14
   L-methionine zwitterion + (6S)-5,6,7,8-tetrahydrofolate <-> homocysteine zwitterion + 5-methyltetrahydrofolate(2-)  (intracellular)
   Genes: mmuM [LAB52_05015] or mmuM [LAB52_05130]

19. 5,10-Methylenetetrahydrofolate:D-alanine 2-hydroxymethyltransferase, EC 2.1.2.7
   D-alanine zwitterion + (6R)-5,10-methylenetetrahydrofolate + H2O <-> 2-methylserine zwitterion + (6S)-5,6,7,8-tetrahydrofolate  (intracellular)
   Genes: glyA [LAB52_01285]

20. S-aminomethyldihydrolipoylprotein:(6S)-tetrahydrofolate aminomethyltransferase (ammonia-forming), EC 2.1.2.10
   NH4(+) + dihydrolipoylprotein + (6R)-5,10-methylenetetrahydrofolate <-> (6S)-5,6,7,8-tetrahydrofolate + S(8)-aminomethyldihydrolipoylprotein  (intracellular)
   Genes: glyA [LAB52_01285]

Genes: purN, LAB52_RS05850, purH, LAB52_RS07730, LAB52_RS04560, glyA, LAB52_RS04565, LAB52_RS06760, LAB52_RS07470, fmt, mmuM